LR_RA_Cellulose (itsamit/BovineGut): D-Glutamine and D-glutamate metabolism
Organism: an organism or community that the file does not name
7 reactions and 4 genes.
The model file names no subsystems; reactions are grouped by the subsystem or pathway that their identifiers have in BiGG, VMH, KEGG or MetaCyc, so a group may be only a fragment of its pathway.

reaction | equation | compartment | EC | gene rule | PMID
glutamate racemase | L-Glutamate <-> D-Glutamate | c0ra | 5.1.1.3 | fig|6666666.1104744.peg.2600 | -
D glutamate hydro lyase cyclizing 5 oxo D proline forming | D-Glutamate <-> 5-Oxo-D-proline + H2O | c0ra | 4.2.1.48 | fig|6666666.1104744.peg.3205 | -
UDP-N-acetylmuramoyl-L-alanine:D-glutamate ligase(ADP-forming) | ATP + UDP-N-acetylmuramoyl-L-alanine + D-Glutamate -> UDP-N-acetylmuramoyl-L-alanyl-D-glutamate + Phosphate + ADP + H+ | c0ra | 6.3.2.9 | unknown gene | -
UDP-N-acetylmuramate:L-alanine ligase (ADP-forming) | UDP-MurNAc + L-Alanine + ATP -> UDP-N-acetylmuramoyl-L-alanine + Phosphate + H+ + ADP | c0ra | 6.3.2.8 | unknown gene | -
glutamate racemase | L-Glutamate <-> D-Glutamate | c0lr | 5.1.1.3 | fig|6666666.1104740.peg.1320 or fig|6666666.1104740.peg.315 | -
UDP-N-acetylmuramoyl-L-alanine:D-glutamate ligase(ADP-forming) | D-Glutamate + ATP + UDP-N-acetylmuramoyl-L-alanine -> ADP + H+ + Phosphate + UDP-N-acetylmuramoyl-L-alanyl-D-glutamate | c0lr | 6.3.2.9 | unknown gene | -
UDP-N-acetylmuramate:L-alanine ligase (ADP-forming) | UDP-MurNAc + L-Alanine + ATP -> UDP-N-acetylmuramoyl-L-alanine + Phosphate + H+ + ADP | c0lr | 6.3.2.8 | unknown gene | -